Methane metabolism in Bifidobacterium longum subsp. infantis (strain ATCC 15697 / DSM 20088 / JCM 1222 / NCTC 11817 / S12)
Subsystem of Path2Models BMID000000142641, a genome-scale metabolic model of Bifidobacterium longum subsp. infantis (strain ATCC 15697 / DSM 20088 / JCM 1222 / NCTC 11817 / S12). It holds 14 reactions and 18 genes.
The model assigns no subsystems; reactions are grouped by the KEGG pathway of their KEGG reaction, so a group may be only a fragment of its pathway. Arrows are two-way because the pipeline did not curate directions.

reaction | equation | compartment | EC | gene rule | PMID
MNXR2184_i: D-fructose-1,6-bisphosphate D-glyceraldehyde-3-phosphate-lyase (glycerone-phosphate-forming) | D-fructofuranose 1,6-bisphosphate(4-) ⇌ D-glyceraldehyde 3-phosphate + glycerone phosphate | intracellular | 4.1.2.13 | BLIJ_0121 | -
MNXR32268_i: 3-Phosphoserine:2-oxoglutarate aminotransferase | 2-oxoglutarate + O-phospho-L-serine ⇌ 3-phospho-hydroxypyruvate + L-glutamate | intracellular | 2.6.1.52 | BLIJ_2225 | -
MNXR4184_i: 3-Phospho-D-glycerate:NAD+ 2-oxidoreductase | H(+) + NADH(2-) + 3-phospho-hydroxypyruvate ⇌ 3-phospho-D-glycerate + NAD(+) | intracellular | 1.1.1.95 | BLIJ_0862 | -
MNXR4195_i: 2-Phospho-D-glycerate 2,3-phosphomutase | 3-phospho-D-glycerate ⇌ 2-phospho-D-glycerate | intracellular | 5.4.2.1, 5.4.2.4 | BLIJ_1029 or BLIJ_1660 or BLIJ_1790 or BLIJ_2229 or BLIJ_2517 | -
MNXR1898_i: 2-phospho-D-glycerate hydro-lyase (phosphoenolpyruvate-forming) | H2O + phosphoenolpyruvate ⇌ 2-phospho-D-glycerate | intracellular | 4.2.1.11 | BLIJ_1901 | -
MNXR4486_i: O-phospho-L-serine phosphohydrolase | H2O + O-phospho-L-serine ⇌ L-serine + phosphate | intracellular | 3.1.3.2, 3.1.3.26, 3.1.3.3, 3.1.3.8 | BLIJ_1723 or BLIJ_2207 | -
MNXR2619_i: 5,10-Methylenetetrahydrofolate:glycine hydroxymethyltransferase | (6R)-5,10-methylenetetrahydrofolate + H2O + glycine ⇌ L-serine + (6S)-5,6,7,8-tetrahydrofolate | intracellular | 2.1.2.1 | BLIJ_1912 | -
MNXR18595_i: 5,10-methylenetetrahydromethanopterin:glycine hydroxymethyltransferase | H2O + glycine + 5,10-methylenetetrahydromethanopterin(3-) ⇌ L-serine + 5,6,7,8-tetrahydromethanopterin(3-) | intracellular | 2.1.2.-, 2.1.2.1 | BLIJ_1912 | -
MNXR5465_i: L-Serine:glyoxylate aminotransferase | L-serine + glyoxylate ⇌ glycine + 3-hydroxypyruvate | intracellular | 2.6.1.45 | BLIJ_1912 | -
MNXR4502_i: acetyl-CoA:phosphate acetyltransferase | CoA + acetyl phosphate(2-) ⇌ acetyl-CoA(4-) + phosphate | intracellular | 2.3.1.8 | BLIJ_1791 | -
MNXR56605_i: pyruvate:ferredoxin 2-oxidoreductase (CoA-acetylating) | H(+) + CO(2) + reduced ferredoxin + acetyl-CoA(4-) ⇌ CoA + oxidized ferredoxin + pyruvate | intracellular | 1.2.7.-, 1.2.7.1 | BLIJ_1775 or BLIJ_1957 | -
MNXR4414_i: ATP:pyruvate,water phosphotransferase | H2O + pyruvate + ATP ⇌ 2 H(+) + AMP + phosphoenolpyruvate + phosphate | intracellular | 2.7.9.2 | BLIJ_1804 | -
MNXR4381_i: phosphate:oxaloacetate carboxy-lyase (adding phosphate;phosphoenolpyruvate-forming) | H(+) + oxaloacetate + phosphate ⇌ CO(2) + H2O + phosphoenolpyruvate | intracellular | 4.1.1.31 | BLIJ_0056 | -
MNXR390_i: ATP:acetate phosphotransferase | acetyl phosphate(2-) + ADP ⇌ acetate + ATP | intracellular | 2.7.2.1, 2.7.2.15 | BLIJ_1792 | -